28037.0 (lanl/friendlyNets): Pyrimidine metabolism
Organism: Streptococcus mitis
54 reactions and 31 genes.
The model file names no subsystems; reactions are grouped by the subsystem or pathway that their identifiers have in BiGG, VMH, KEGG or MetaCyc, so a group may be only a fragment of its pathway.

1. ATP:CMP phosphotransferase, EC 2.7.4.14, 2.7.4.25
   ATP + CMP + H+ ⇌ ADP + CDP  (cytosol)
   Genes: WP_061087743.1

2. 2'-Deoxycytidine diphosphate:oxidized-thioredoxin 2'-oxidoreductase, EC 1.17.4.1
   CDP + trdrd → H2O + dCDP + trdox  (cytosol)
   Genes: nrdF [WP_000451386.1] and WP_061088500.1 and WP_061088074.1

3. ATP:dCDP phosphotransferase, EC 2.7.4.6
   dCDP + ATP ⇌ dCTP + ADP  (cytosol)
   Genes: WP_061088460.1

4. dCTP:cytidine 5'-phosphotransferase, EC 2.7.1.48
   Cytidine + dCTP ⇌ CMP + H+ + dCDP  (cytosol)
   Genes: WP_001181376.1

5. ATP:dCMP phosphotransferase, EC 2.7.4.14, 2.7.4.25
   dCMP + ATP + H+ ⇌ ADP + dCDP  (cytosol)
   Genes: WP_061087743.1

6. dCTP:uridine 5'-phosphotransferase, EC 2.7.1.48
   Uridine + dCTP ⇌ H+ + UMP + dCDP  (cytosol)
   Genes: WP_001181376.1

7. dATP:uridine 5'-phosphotransferase, EC 2.7.1.48
   dATP + Uridine ⇌ dADP + H+ + UMP  (cytosol)
   Genes: WP_001181376.1

8. dGTP:uridine 5'-phosphotransferase, EC 2.7.1.48
   dGTP + Uridine ⇌ H+ + UMP + dGDP  (cytosol)
   Genes: WP_001181376.1

9. ATP:UMP phosphotransferase, EC 2.7.4.14, 2.7.4.22, 2.7.4.4
   ATP + H+ + UMP ⇌ ADP + UDP  (cytosol)
   Genes: WP_039704027.1

10. dUTP:uridine 5'-phosphotransferase, EC 2.7.1.48
   Uridine + dUTP ⇌ H+ + UMP + dUDP  (cytosol)
   Genes: WP_001181376.1

11. ITP:uridine 5'-phosphotransferase, EC 2.7.1.48
   ITP + Uridine ⇌ H+ + IDP + UMP  (cytosol)
   Genes: WP_001181376.1

12. ITP:cytidine 5'-phosphotransferase, EC 2.7.1.48
   ITP + Cytidine ⇌ IDP + CMP + H+  (cytosol)
   Genes: WP_001181376.1

13. dUTP:cytidine 5'-phosphotransferase, EC 2.7.1.48
   dUTP + Cytidine ⇌ dUDP + CMP + H+  (cytosol)
   Genes: WP_001181376.1

14. ATP:dUDP phosphotransferase, EC 2.7.4.6
   ATP + dUDP ⇌ ADP + dUTP  (cytosol)
   Genes: WP_061088460.1

15. dUTP nucleotidohydrolase, EC 3.6.1.19, 3.6.1.23
   H2O + dUTP → PPi + 2 H+ + dUMP  (cytosol)
   Genes: WP_000702002.1

16. ATP:dUMP phosphotransferase, EC 2.7.4.4, 2.7.4.9
   ATP + H+ + dUMP ⇌ ADP + dUDP  (cytosol)
   Genes: WP_061087814.1

17. 5,10-Methylenetetrahydrofolate:dUMP C-methyltransferase, EC 2.1.1.45
   5-10-Methylenetetrahydrofolate + dUMP → dTMP + Dihydrofolate  (cytosol)
   Genes: WP_061088235.1

18. ATP:dTMP phosphotransferase, EC 2.7.4.12, 2.7.4.13, 2.7.4.9
   ATP + H+ + dTMP ⇌ ADP + dTDP  (cytosol)
   Genes: WP_061087814.1

19. ATP:dTDP phosphotransferase, EC 2.7.4.6
   ATP + dTDP ⇌ ADP + TTP  (cytosol)
   Genes: WP_061088460.1

20. dTTP:uridine 5'-phosphotransferase, EC 2.7.1.48
   Uridine + TTP → H+ + UMP + dTDP  (cytosol)
   Genes: WP_001181376.1

21. dTTP:cytidine 5'-phosphotransferase, EC 2.7.1.48
   TTP + Cytidine → CMP + H+ + dTDP  (cytosol)
   Genes: WP_001181376.1

22. dGTP:cytidine 5'-phosphotransferase, EC 2.7.1.48
   dGTP + Cytidine ⇌ CMP + H+ + dGDP  (cytosol)
   Genes: WP_001181376.1

23. dATP:cytidine 5'-phosphotransferase, EC 2.7.1.48
   dATP + Cytidine ⇌ CMP + H+ + dADP  (cytosol)
   Genes: WP_001181376.1

24. NADPH:oxidized-thioredoxin oxidoreductase, EC 1.6.4.5, 1.8.1.9
   NADPH + H+ + trdox ⇌ NADP + trdrd  (cytosol)
   Genes: WP_020900217.1 or WP_061088287.1

25. 2'-Deoxyuridine 5'-triphosphate:oxydized-thioredoxin 2'-oxidoreductase, EC 1.17.4.2
   trdrd + CTP → trdox + H2O + dCTP  (cytosol)
   Genes: WP_061088651.1

26. 2'-Deoxyuridine 5'-triphosphate:oxydized-thioredoxin 2'-oxidoreductase, EC 1.17.4.2
   UTP + trdrd → H2O + dUTP + trdox  (cytosol)
   Genes: WP_061088651.1

27. 2'-Deoxyuridine 5'-diphosphate:oxidized-thioredoxin 2'-oxidoreductase, EC 1.17.4.1
   UDP + trdrd → H2O + dUDP + trdox  (cytosol)
   Genes: nrdF [WP_000451386.1] and WP_061088500.1 and WP_061088074.1

28. ATP:CDP phosphotransferase, EC 2.7.4.6
   ATP + CDP ⇌ ADP + CTP  (cytosol)
   Genes: WP_061088460.1

29. ATP:2'-deoxy-5-hydroxymethylcytidine-5'-diphosphate phosphotransferase, EC 2.7.4.6
   2'-Deoxy-5-hydroxymethylcytidine-5'-diphosphate + ATP → 2'-Deoxy-5-hydroxymethylcytidine-5'-triphosphate + ADP  (cytosol)
   Genes: WP_061088460.1

30. dCMP aminohydrolase, EC 3.5.4.12
   H2O + H+ + dCMP → dUMP + NH3  (cytosol)
   Genes: WP_000136976.1

31. (S)-Dihydroorotate amidohydrolase, EC 3.5.2.3
   S-Dihydroorotate + H2O ⇌ N-Carbamoyl-L-aspartate + H+  (cytosol)
   Genes: WP_061088069.1

32. GTP:cytidine 5'-phosphotransferase, EC 2.7.1.-, 2.7.1.48
   GTP + Cytidine → GDP + CMP + H+  (cytosol)
   Genes: WP_001181376.1

33. thymidine:phosphate deoxy-alpha-D-ribosyltransferase, EC 2.4.2.2, 2.4.2.4
   Thymidine + Phosphate ⇌ Thymine + deoxyribose-1-phosphate  (cytosol)
   Genes: WP_061088146.1

34. deoxyuridine:orthophosphate 2-deoxy-D-ribosyltransferase, EC 2.4.2.1, 2.4.2.23, 2.4.2.3
   Phosphate + Deoxyuridine ⇌ Uracil + deoxyribose-1-phosphate  (cytosol)
   Genes: WP_020900223.1 or WP_061088152.1 or WP_061088146.1

35. UMP:diphosphate phospho-alpha-D-ribosyltransferase, EC 2.4.2.9
   Uracil + PRPP → PPi + H+ + UMP  (cytosol)
   Genes: pyrR [WP_000850023.1] and WP_061088638.1

36. Uridine:phosphate alpha-D-ribosyltransferase, EC 2.4.2.2, 2.4.2.3
   Phosphate + Uridine ⇌ Uracil + Ribose 1-phosphate  (cytosol)
   Genes: WP_061087478.1 or WP_061088146.1

37. Cytidine:orthophosphate alpha-D-ribosyltransferase, EC 2.4.2.2
   Phosphate + Cytidine ⇌ Cytosine + Ribose 1-phosphate  (cytosol)
   Genes: WP_061088146.1

38. hydrogen-carbonate:L-glutamine amido-ligase (ADP-forming, carbamate-phosphorylating), EC 6.3.5.5
   H2O + 2 ATP + L-Glutamine + H2CO3 → 2 ADP + Phosphate + L-Glutamate + 2 H+ + Carbamoylphosphate  (cytosol)
   Genes: WP_061088057.1 and KK076_RS06245 [WP_000166853.1]

39. Carbamoyl-phosphate:L-aspartate carbamoyltransferase, EC 2.1.3.2
   L-Aspartate + Carbamoylphosphate → Phosphate + H+ + N-Carbamoyl-L-aspartate  (cytosol)
   Genes: WP_061088058.1

40. ATP:cytidine 5'-phosphotransferase, EC 2.7.1.-, 2.7.1.213, 2.7.1.48
   ATP + Cytidine → ADP + CMP + H+  (cytosol)
   Genes: WP_001181376.1

41. (S)-dihydroorotate:NAD+ oxidoreductase, EC 1.3.1.14, 1.3.3.2
   NAD + S-Dihydroorotate ⇌ NADH + H+ + Orotate  (cytosol)
   Genes: WP_061087826.1 or WP_061087827.1

42. Orotidine-5'-phosphate:diphosphate phospho-alpha-D-ribosyl-transferase, EC 2.4.2.10
   Orotate + PRPP → PPi + H+ + Orotidylic acid  (cytosol)
   Genes: WP_061088223.1

43. orotidine-5'-phosphate carboxy-lyase (UMP-forming), EC 4.1.1.23
   Orotidylic acid + H+ → CO2 + UMP  (cytosol)
   Genes: WP_061088224.1

44. ATP:thymidine 5'-phosphotransferase, EC 2.7.1.21
   ATP + Thymidine → dTMP + ADP + H+  (cytosol)
   Genes: WP_061087955.1

45. Deoxycytidine aminohydrolase, EC 3.5.4.14, 3.5.4.5
   Deoxycytidine + H2O + H+ → NH3 + Deoxyuridine  (cytosol)
   Genes: WP_049539384.1

46. ATP:deoxyuridine 5'-phosphotransferase, EC 2.7.1.21
   Deoxyuridine + ATP → ADP + H+ + dUMP  (cytosol)
   Genes: WP_061087955.1

47. Cytidine aminohydrolase, EC 3.5.4.5
   H2O + H+ + Cytidine → NH3 + Uridine  (cytosol)
   Genes: WP_049539384.1

48. UTP:uridine 5'-phosphotransferase, EC 2.7.1.48
   UTP + Uridine → UDP + H+ + UMP  (cytosol)
   Genes: WP_001181376.1

49. GTP:uridine 5'-phosphotransferase, EC 2.7.1.48
   GTP + Uridine → GDP + H+ + UMP  (cytosol)
   Genes: WP_001181376.1

50. ATP:uridine 5'-phosphotransferase, EC 2.7.1.48
   ATP + Uridine → ADP + H+ + UMP  (cytosol)
   Genes: WP_001181376.1

51. ATP:UDP phosphotransferase, EC 2.7.4.6
   ATP + UDP ⇌ ADP + UTP  (cytosol)
   Genes: WP_061088460.1

52. UTP:L-glutamine amido-ligase (ADP-forming), EC 6.3.4.2
   H2O + ATP + L-Glutamine + UTP → ADP + Phosphate + L-Glutamate + CTP + 2 H+  (cytosol)
   Genes: WP_061087630.1

53. UTP:ammonia ligase(ADP-forming), EC 6.3.4.2
   ATP + NH3 + UTP → ADP + Phosphate + CTP + 2 H+  (cytosol)
   Genes: WP_061087630.1

54. UTP:cytidine 5'-phosphotransferase, EC 2.7.1.48
   UTP + Cytidine → UDP + CMP + H+  (cytosol)
   Genes: WP_001181376.1